cmtKEGG (sysbiomics/Cordyceps_militaris-GEM): Arginine biosynthesis
Organism: an organism or community that the file does not name
19 reactions and 24 genes.

1. N2-Acetyl-L-ornithine amidohydrolase, EC 3.5.1.14, 3.5.1.16
   H2O + N-Acetylornithine <-> Acetate + L-Ornithine  (system)
   Genes: CCM_00841
   Note: Included by getKEGGModelFromOrganism (without HMMs)

2. N-acetyl-L-citrulline amidohydrolase, EC 3.5.1.16
   H2O + N-Acetyl-L-citrulline <-> Acetate + L-Citrulline  (system)
   Genes: CCM_00841
   Note: Included by getKEGGModelFromOrganism (without HMMs)

3. Carbamoyl-phosphate:L-ornithine carbamoyltransferase, EC 2.1.3.3
   L-Ornithine + Carbamoyl phosphate <-> Orthophosphate + L-Citrulline  (system)
   Genes: CCM_08846
   Note: Included by getKEGGModelFromOrganism (without HMMs)

4. L-Citrulline:L-aspartate ligase (AMP-forming), EC 6.3.4.5
   ATP + L-Aspartate + L-Citrulline <-> Diphosphate + AMP + N-(L-Arginino)succinate  (system)
   Genes: CCM_02400
   Note: Included by getKEGGModelFromOrganism (without HMMs)

5. 2-(Nomega-L-arginino)succinate arginine-lyase (fumarate-forming), EC 4.3.2.1
   N-(L-Arginino)succinate <-> L-Arginine + Fumarate  (system)
   Genes: CCM_02430 or CCM_08039
   Note: Included by getKEGGModelFromOrganism (without HMMs)

6. L-Arginine amidinohydrolase, EC 3.5.3.1
   H2O + L-Arginine <-> L-Ornithine + Urea  (system)
   Genes: CCM_00464
   Note: Included by getKEGGModelFromOrganism (without HMMs)

7. N2-Acetyl-L-ornithine:L-glutamate N-acetyltransferase, EC 2.3.1.35
   L-Glutamate + N-Acetylornithine <-> L-Ornithine + N-Acetyl-L-glutamate  (system)
   Genes: CCM_03230
   Note: Included by getKEGGModelFromOrganism (without HMMs)

8. acetyl-CoA:L-glutamate N-acetyltransferase, EC 2.3.1.1
   Acetyl-CoA + L-Glutamate <-> CoA + N-Acetyl-L-glutamate  (system)
   Genes: CCM_02941 or CCM_03230
   Note: Included by getKEGGModelFromOrganism (without HMMs)

9. ATP:N-acetyl-L-glutamate 5-phosphotransferase, EC 2.7.2.8
   ATP + N-Acetyl-L-glutamate <-> ADP + N-Acetyl-L-glutamate 5-phosphate  (system)
   Genes: CCM_06281 or CCM_09169
   Note: Included by getKEGGModelFromOrganism (without HMMs)

10. N-acetyl-L-glutamate-5-semialdehyde:NADP+ 5-oxidoreductase (phosphrylating), EC 1.2.1.38
   NADP+ + Orthophosphate + N-Acetyl-L-glutamate 5-semialdehyde <-> NADPH + H+ + N-Acetyl-L-glutamate 5-phosphate  (system)
   Genes: CCM_06281 or CCM_09169
   Note: Included by getKEGGModelFromOrganism (without HMMs)

11. Urea amidohydrolase, EC 3.5.1.5
   H2O + Urea <-> CO2 + 2 Ammonia  (system)
   Genes: CCM_00096
   Note: Included by getKEGGModelFromOrganism (without HMMs)

12. Urea:carbon-dioxide ligase (ADP-forming), EC 6.3.4.6
   ATP + Urea + HCO3- <-> ADP + Orthophosphate + Urea-1-carboxylate  (system)
   Genes: CCM_01972
   Note: Included by getKEGGModelFromOrganism (without HMMs)

13. L-glutamate:NAD+ oxidoreductase (deaminating), EC 1.4.1.2, 1.4.1.3
   H2O + NAD+ + L-Glutamate <-> NADH + Ammonia + 2-Oxoglutarate + H+  (system)
   Genes: CCM_09444
   Note: Included by getKEGGModelFromOrganism (without HMMs)

14. L-Glutamate:NADP+ oxidoreductase (deaminating), EC 1.4.1.3, 1.4.1.4, 1.4.1.13
   H2O + NADP+ + L-Glutamate <-> NADPH + Ammonia + 2-Oxoglutarate + H+  (system)
   Genes: CCM_01384 or CCM_03495
   Note: Included by getKEGGModelFromOrganism (without HMMs)

15. L-Alanine:2-oxoglutarate aminotransferase, EC 2.6.1.2
   2-Oxoglutarate + L-Alanine <-> Pyruvate + L-Glutamate  (system)
   Genes: CCM_04522
   Note: Included by getKEGGModelFromOrganism (without HMMs)

16. L-Glutamate:ammonia ligase (ADP-forming), EC 6.3.1.2
   ATP + Ammonia + L-Glutamate <-> ADP + Orthophosphate + L-Glutamine  (system)
   Genes: CCM_05697 or CCM_08119
   Note: Included by getKEGGModelFromOrganism (without HMMs)

17. L-glutamine amidohydrolase, EC 1.4.1.13, 1.4.7.1, 3.5.1.2, 3.5.1.38
   H2O + L-Glutamine <-> Ammonia + L-Glutamate  (system)
   Genes: CCM_07055 or CCM_04127 or CCM_04128
   Note: Included by getKEGGModelFromOrganism (without HMMs)

18. L-Aspartate:2-oxoglutarate aminotransferase, EC 2.6.1.1
   2-Oxoglutarate + L-Aspartate <-> L-Glutamate + Oxaloacetate  (system)
   Genes: CCM_05388 or CCM_07489
   Note: Included by getKEGGModelFromOrganism (without HMMs)

19. N2-Acetyl-L-ornithine:2-oxoglutarate aminotransferase, EC 2.6.1.11
   2-Oxoglutarate + N-Acetylornithine <-> L-Glutamate + N-Acetyl-L-glutamate 5-semialdehyde  (system)
   Genes: CCM_08964
   Note: Included by getKEGGModelFromOrganism (without HMMs)